MetaCyc:reactive oxygen species degradation in an organism or community that the file does not name
Subsystem of Model Exported from COBRA Toolbox (emilpaulitz/PCM), a genome-scale metabolic model of an organism or community that the file does not name. It holds 4 reactions and 2 genes.

1. hydrogen-peroxide:hydrogen-peroxide oxidoreductase, EC 1.11.1.21, 1.11.1.6
   2 Hydrogen peroxide + 0.44804 prot_standard → 2 H2O, water + O2, oxygen  (chloroplast)
   Rhea 20309, 20310; KEGG R00009; MetaNetX MNXR96455
   Note: Imported from aragem model, gpr from Uniprot

2. superoxide:superoxide oxidoreductase (reversible), EC 1.15.1.1
   O2, oxygen + Hydrogen peroxide + 5.08222e-05 prot_G00508 → 2 H+, proton + 2 Superoxide  (chloroplast)
   Genes: ATAre_6_2G27260
   Rhea 20696, 20697; KEGG R00275; MetaNetX MNXR191196

3. superoxide:superoxide oxidoreductase, EC 1.15.1.1
   2 H+, proton + 2 Superoxide + 5.08222e-05 prot_G00508 → O2, oxygen + Hydrogen peroxide  (chloroplast)
   Genes: ATAre_6_2G27260
   Rhea 20696, 20697; KEGG R00275; MetaNetX MNXR191196

4. glutathione:hydrogen-peroxide oxidoreductase, EC 1.11.1.9
   Hydrogen peroxide + 2 Glutathione + 0.0106857 prot_Q9SZ54 → 2 H2O, water + Glutathione disulfide  (chloroplast)
   Genes: At4g31870
   Rhea 16833, 16834; KEGG R00274; MetaNetX MNXR100446
   Note: Imported from aragem model, gpr from Uniprot

Genes: At4g31870, ATAre_6_2G27260